Pathway: Microbial metabolism in diverse environments - Thiospirochaeta perfilievii
KEGG pathway sper01120
Organism: Thiospirochaeta perfilievii (Prokaryotes > Bacteria > Spirochaetota > Thiospirochaeta)
Derived from the reference map by orthology, which does not show that the pathway is active here.
Class: Pathway map

Pentose phosphate pathway, oxidative phase, glucose-6P => ribulose-5P (module M00006, complete in this genome)
Step 1: beta-D-Glucose 6-phosphate <=> D-Glucono-1,5-lactone 6-phosphate. beta-D-Glucose 6-phosphate + NADP+ <=> D-Glucono-1,5-lactone 6-phosphate + NADPH + H+ (R02736, EC 1.1.1.363, 1.1.1.49). Catalysed by glucose-6-phosphate 1-dehydrogenase: zwf (EW093_01835). Alternatively: beta-D-Glucose 6-phosphate + NAD+ <=> D-Glucono-1,5-lactone 6-phosphate + NADH + H+ (R10907, EC 1.1.1.363). Catalysed by glucose-6-phosphate 1-dehydrogenase: zwf.
Step 2: D-Glucono-1,5-lactone 6-phosphate <=> 6-Phospho-D-gluconate. D-Glucono-1,5-lactone 6-phosphate + H2O <=> 6-Phospho-D-gluconate (R02035, EC 3.1.1.31). Catalysed by 6-phosphogluconolactonase: EW093_01830; 6-phosphogluconolactonase: EW093_12675.
Step 3: 6-Phospho-D-gluconate <=> D-Ribulose 5-phosphate. 6-Phospho-D-gluconate + NADP+ <=> D-Ribulose 5-phosphate + CO2 + NADPH + H+ (R01528, EC 1.1.1.44). Catalysed by 6-phosphogluconate dehydrogenase: gnd (EW093_01840). Alternatively: 6-Phospho-D-gluconate + NAD+ <=> D-Ribulose 5-phosphate + CO2 + NADH + H+ (R10221, EC 1.1.1.343). Catalysed by 6-phosphogluconate dehydrogenase: gnd.

Galacturonate degradation, bacteria, galacturonate => pyruvate + glyceraldehyde-3P (module M00631, complete in this genome)
Step 1: D-Galacturonate <=> D-Tagaturonate (R01983, EC 5.3.1.12). Catalysed by glucuronate isomerase: uxaC (EW093_06210).
Step 2: D-Tagaturonate <=> D-Altronate. D-Altronate + NAD+ <=> D-Tagaturonate + NADH + H+ (R02555, EC 1.1.1.58). Catalysed by tagaturonate reductase: EW093_06220.
Step 3: D-Altronate <=> 2-Dehydro-3-deoxy-D-gluconate. D-Altronate <=> 2-Dehydro-3-deoxy-D-gluconate + H2O (R01540, EC 4.2.1.7). Catalysed by altronate hydrolase: EW093_06215.
Step 4: 2-Dehydro-3-deoxy-D-gluconate <=> 2-Dehydro-3-deoxy-6-phospho-D-gluconate. ATP + 2-Dehydro-3-deoxy-D-gluconate <=> ADP + 2-Dehydro-3-deoxy-6-phospho-D-gluconate (R01541, EC 2.7.1.45). Catalysed by 2-dehydro-3-deoxygluconokinase: EW093_10375.
Step 5: 2-Dehydro-3-deoxy-6-phospho-D-gluconate <=> Pyruvate + D-Glyceraldehyde 3-phosphate. 2-Dehydro-3-deoxy-6-phospho-D-gluconate <=> D-Glyceraldehyde 3-phosphate + Pyruvate (R05605, EC 4.1.2.14). Catalysed by 2-dehydro-3-deoxyphosphogluconate aldolase / (4S)-4-hydroxy-2-oxoglutarate aldolase: EW093_10380.

Phosphate acetyltransferase-acetate kinase pathway, acetyl-CoA => acetate (module M00579, complete in this genome)
Step 1: Acetyl-CoA <=> Acetyl phosphate. Acetyl-CoA + Orthophosphate <=> CoA + Acetyl phosphate (R00230, EC 2.3.1.8). Catalysed by phosphate acetyltransferase: pta (EW093_13715).
Step 2: Acetyl phosphate <=> Acetate. ATP + Acetate <=> ADP + Acetyl phosphate (R00315, EC 2.7.2.1). Catalysed by acetate kinase: EW093_12895.

CAM (Crassulacean acid metabolism), light (module M00169, complete in this genome)
Step 1: (S)-Malate <=> Pyruvate + CO2. (S)-Malate + NADP+ <=> Pyruvate + CO2 + NADPH + H+ (R00216, EC 1.1.1.40). Catalysed by malate dehydrogenase (oxaloacetate-decarboxylating)(NADP+): EW093_13855.
Step 2: Pyruvate <=> Phosphoenolpyruvate. ATP + Pyruvate + Orthophosphate <=> AMP + Phosphoenolpyruvate + Diphosphate (R00206, EC 2.7.9.1). Catalysed by pyruvate, orthophosphate dikinase: EW093_03625.

Pentose phosphate pathway (Pentose phosphate cycle) (module M00004, partly present)
Step 1: beta-D-Glucose 6-phosphate <=> D-Glucono-1,5-lactone 6-phosphate. Reaction R02736 (zwf), as in step 1 of module M00006. Alternatively: Reaction R10907 (zwf), as in step 1 of module M00006.
Step 2: D-Glucono-1,5-lactone 6-phosphate <=> 6-Phospho-D-gluconate. Reaction R02035 (EW093_01830, EW093_12675), as in step 2 of module M00006.
Step 3: 6-Phospho-D-gluconate <=> D-Ribulose 5-phosphate. Reaction R01528 (gnd), as in step 3 of module M00006. Alternatively: Reaction R10221 (gnd), as in step 3 of module M00006.
Step 4: D-Ribulose 5-phosphate <=> D-Xylulose 5-phosphate (R01529, EC 5.1.3.1). Catalysed by ribulose-phosphate 3-epimerase: rpe (EW093_14210).
Step 5: From the product of step 3: D-Ribulose 5-phosphate <=> D-Ribose 5-phosphate. D-Ribose 5-phosphate <=> D-Ribulose 5-phosphate (R01056, EC 5.3.1.6). Catalysed by ribose 5-phosphate isomerase B: EW093_00440.
Step 6: D-Ribose 5-phosphate + D-Xylulose 5-phosphate <=> Sedoheptulose 7-phosphate + D-Glyceraldehyde 3-phosphate. Sedoheptulose 7-phosphate + D-Glyceraldehyde 3-phosphate <=> D-Ribose 5-phosphate + D-Xylulose 5-phosphate (R01641, EC 2.2.1.1). Catalysed by transketolase: EW093_06650, tkt (EW093_12875).
Step 7: Sedoheptulose 7-phosphate + D-Glyceraldehyde 3-phosphate <=> D-Erythrose 4-phosphate + D-Fructose 6-phosphate. Reaction R08575. No gene is listed for this step.
Step 8: D-Erythrose 4-phosphate + D-Xylulose 5-phosphate <=> D-Fructose 6-phosphate + D-Glyceraldehyde 3-phosphate. D-Fructose 6-phosphate + D-Glyceraldehyde 3-phosphate <=> D-Erythrose 4-phosphate + D-Xylulose 5-phosphate (R01067, EC 2.2.1.1). Catalysed by transketolase: EW093_06650, tkt.
Step 9: D-Fructose 6-phosphate <=> alpha-D-Glucose 6-phosphate. alpha-D-Glucose 6-phosphate <=> D-Fructose 6-phosphate (R13199, EC 5.3.1.9). Catalysed by glucose-6-phosphate isomerase: EW093_05960.
Step 10: alpha-D-Glucose 6-phosphate <=> beta-D-Glucose 6-phosphate (R02739, EC 5.3.1.9). Catalysed by glucose-6-phosphate isomerase: EW093_05960.

Reductive pentose phosphate cycle (Calvin cycle) (module M00165, partly present)
Step 1: CO2 + D-Ribulose 1,5-bisphosphate <=> 3-Phospho-D-glycerate. Reaction R00024. No gene is listed for this step.
Step 2: 3-Phospho-D-glycerate <=> 3-Phospho-D-glyceroyl phosphate. ATP + 3-Phospho-D-glycerate <=> ADP + 3-Phospho-D-glyceroyl phosphate (R01512, EC 2.7.2.3). Catalysed by phosphoglycerate kinase: EW093_14475.
Step 3: 3-Phospho-D-glyceroyl phosphate <=> D-Glyceraldehyde 3-phosphate. D-Glyceraldehyde 3-phosphate + Orthophosphate + NAD+ <=> 3-Phospho-D-glyceroyl phosphate + NADH + H+ (R01061, EC 1.2.1.12). Catalysed by glyceraldehyde 3-phosphate dehydrogenase (phosphorylating): EW093_14400.
Step 4: D-Glyceraldehyde 3-phosphate <=> Glycerone phosphate (R01015, EC 5.3.1.1). Catalysed by triosephosphate isomerase (TIM): EW093_14480.
Step 5: D-Glyceraldehyde 3-phosphate + Glycerone phosphate <=> D-Fructose 1,6-bisphosphate. D-Fructose 1,6-bisphosphate <=> Glycerone phosphate + D-Glyceraldehyde 3-phosphate (R01068, EC 4.1.2.13). Catalysed by fructose-bisphosphate aldolase, class II: fbaA (EW093_15315).
Step 6: D-Fructose 1,6-bisphosphate <=> D-Fructose 6-phosphate. D-Fructose 1,6-bisphosphate + H2O <=> D-Fructose 6-phosphate + Orthophosphate (R00762, EC 3.1.3.11). Catalysed by fructose-1,6-bisphosphatase III: EW093_05215.
Step 7: D-Fructose 6-phosphate + D-Glyceraldehyde 3-phosphate <=> D-Erythrose 4-phosphate + D-Xylulose 5-phosphate. Reaction R01067 (EW093_06650, tkt), as in step 8 of module M00004.
Step 8: D-Erythrose 4-phosphate + Glycerone phosphate <=> Sedoheptulose 1,7-bisphosphate. Sedoheptulose 1,7-bisphosphate <=> Glycerone phosphate + D-Erythrose 4-phosphate (R01829, EC 4.1.2.13). Catalysed by fructose-bisphosphate aldolase, class II: fbaA.
Step 9: From the product of step 7: D-Erythrose 4-phosphate + D-Fructose 6-phosphate <=> Sedoheptulose 7-phosphate + D-Glyceraldehyde 3-phosphate. Reaction R08575. No gene is listed for this step.
Step 10: From the product of step 8: Sedoheptulose 1,7-bisphosphate <=> Sedoheptulose 7-phosphate. Reaction R01845. No gene is listed for this step.
Step 11: Sedoheptulose 7-phosphate + D-Glyceraldehyde 3-phosphate <=> D-Ribose 5-phosphate + D-Xylulose 5-phosphate. Reaction R01641 (EW093_06650, tkt), as in step 6 of module M00004.
Step 12: D-Ribose 5-phosphate <=> D-Ribulose 5-phosphate. Reaction R01056 (EW093_00440), as in step 5 of module M00004.
Step 13: From the product of step 11: D-Xylulose 5-phosphate <=> D-Ribulose 5-phosphate. Reaction R01529 (rpe), as in step 4 of module M00004.
Step 14: D-Ribulose 5-phosphate <=> D-Ribulose 1,5-bisphosphate. Reaction R01523. No gene is listed for this step.

Ectoine biosynthesis, aspartate => ectoine (module M00033, partly present)
Step 1: L-Aspartate <=> 4-Phospho-L-aspartate. ATP + L-Aspartate <=> ADP + 4-Phospho-L-aspartate (R00480, EC 2.7.2.4). Catalysed by aspartate kinase: EW093_00375, EW093_04345, EW093_08645.
Step 2: 4-Phospho-L-aspartate <=> L-Aspartate 4-semialdehyde. L-Aspartate 4-semialdehyde + Orthophosphate + NADP+ <=> 4-Phospho-L-aspartate + NADPH + H+ (R02291, EC 1.2.1.11). Catalysed by aspartate-semialdehyde dehydrogenase: asd (EW093_00370).
Step 3: L-Aspartate 4-semialdehyde <=> L-2,4-Diaminobutanoate. L-Glutamate + L-Aspartate 4-semialdehyde <=> 2-Oxoglutarate + L-2,4-Diaminobutanoate (R06977, EC 2.6.1.76). Catalysed by diaminobutyrate-2-oxoglutarate transaminase: EW093_09125.
Step 4: L-2,4-Diaminobutanoate <=> N(gamma)-Acetyldiaminobutyrate. Reaction R06978. No gene is listed for this step.
Step 5: N(gamma)-Acetyldiaminobutyrate <=> Ectoine. Reaction R06979. No gene is listed for this step.

Further reactions
Propenoyl-CoA <=> Propanoyl-CoA. Propanoyl-CoA + NADP+ <=> Propenoyl-CoA + NADPH + H+ (R00919, EC 1.3.1.-). Catalysed by acrylyl-CoA reductase (NADPH): EW093_04150.
Fumarate <=> (S)-Malate. (S)-Malate <=> Fumarate + H2O (R01082, EC 4.2.1.2). Catalysed by fumarate hydratase subunit beta: EW093_05150.
4-Hydroxy-2-oxopentanoate <=> Pyruvate + Acetaldehyde. Acetaldehyde + Pyruvate <=> 4-Hydroxy-2-oxopentanoate (R00750, EC 4.1.3.39). Catalysed by 4-hydroxy 2-oxovalerate aldolase: EW093_10300.
Acetaldehyde <=> Acetyl-CoA. Acetaldehyde + CoA + NAD+ <=> Acetyl-CoA + NADH + H+ (R00228, EC 1.2.1.10). Catalysed by acetaldehyde dehydrogenase / alcohol dehydrogenase: adhE (EW093_12285).
Acetyl-CoA <=> Pyruvate. 2 Reduced ferredoxin + Acetyl-CoA + CO2 + 2 H+ <=> 2 Oxidized ferredoxin + Pyruvate + CoA (R01196, EC 1.2.7.1, 1.2.7.11). Catalysed by 2-oxoglutarate/2-oxoacid ferredoxin oxidoreductase subunit alpha: vorB (EW093_14365); 2-oxoglutarate/2-oxoacid ferredoxin oxidoreductase subunit beta: EW093_14370; pyruvate-ferredoxin/flavodoxin oxidoreductase: nifJ (EW093_05770).
Acetyl-CoA <=> Pyruvate. Pyruvate + CoA + Oxidized flavodoxin <=> Acetyl-CoA + CO2 + Reduced flavodoxin (R10866, EC 1.2.8.1). Catalysed by pyruvate-ferredoxin/flavodoxin oxidoreductase: nifJ.
Pyruvate <=> Oxaloacetate. ATP + Pyruvate + HCO3- <=> ADP + Orthophosphate + Oxaloacetate (R00344, EC 6.4.1.1). Catalysed by pyruvate carboxylase subunit B: EW093_03305, EW093_07115.
Succinyl-CoA <=> 2-Oxoglutarate. 2 Reduced ferredoxin + Succinyl-CoA + CO2 + 2 H+ <=> 2 Oxidized ferredoxin + 2-Oxoglutarate + CoA (R01197, EC 1.2.7.11, 1.2.7.3). Catalysed by 2-oxoglutarate/2-oxoacid ferredoxin oxidoreductase subunit alpha: vorB; 2-oxoglutarate/2-oxoacid ferredoxin oxidoreductase subunit beta: EW093_14370; 2-oxoglutarate ferredoxin oxidoreductase subunit delta: EW093_14360; 2-oxoglutarate ferredoxin oxidoreductase subunit gamma: EW093_14375.
2-Oxoglutarate <=> Isocitrate. Isocitrate + NADP+ <=> 2-Oxoglutarate + CO2 + NADPH + H+ (R00267, EC 1.1.1.42). Catalysed by isocitrate dehydrogenase: EW093_04240.
Isocitrate <=> cis-Aconitate. Isocitrate <=> cis-Aconitate + H2O (R01900, EC 4.2.1.3). Catalysed by aconitate hydratase A / 2-methylisocitrate dehydratase: EW093_07075.
cis-Aconitate <=> Citrate. Citrate <=> cis-Aconitate + H2O (R01325, EC 4.2.1.3). Catalysed by aconitate hydratase A / 2-methylisocitrate dehydratase: EW093_07075.
Oxaloacetate + Acetyl-CoA <=> Citrate. Citrate + CoA <=> Acetyl-CoA + H2O + Oxaloacetate (R00351, EC 2.3.3.5). Catalysed by 2-methylcitrate synthase: EW093_15580.
Isocitrate <=> Oxalosuccinate. Isocitrate + NADP+ <=> Oxalosuccinate + NADPH + H+ (R01899, EC 1.1.1.42). Catalysed by isocitrate dehydrogenase: EW093_04240.
Oxalosuccinate <=> 2-Oxoglutarate. Oxalosuccinate <=> 2-Oxoglutarate + CO2 (R00268, EC 1.1.1.42). Catalysed by isocitrate dehydrogenase: EW093_04240.
2-Oxoglutarate <=> L-Glutamate. L-Glutamate + NADP+ + H2O <=> 2-Oxoglutarate + Ammonia + NADPH + H+ (R00248, EC 1.4.1.13, 1.4.1.3, 1.4.1.4). Catalysed by glutamate dehydrogenase (NAD(P)+): EW093_12355; glutamate dehydrogenase (NADP+): EW093_11505; glutamate synthase (NADPH) large chain: gltB (EW093_15520); glutamate synthase (NADPH) small chain: gltA (EW093_09685), EW093_15525.
Glycine <=> L-Serine. 5,10-Methylenetetrahydrofolate + Glycine + H2O <=> Tetrahydrofolate + L-Serine (R00945, EC 2.1.2.1). Catalysed by glycine hydroxymethyltransferase: EW093_02310.
2-Phospho-D-glycerate <=> Phosphoenolpyruvate. 2-Phospho-D-glycerate <=> Phosphoenolpyruvate + H2O (R00658, EC 4.2.1.11). Catalysed by enolase 1/2/3: EW093_12125.
Acetate <=> Acetyl-CoA. ATP + Acetate + CoA <=> AMP + Diphosphate + Acetyl-CoA (R00235, EC 6.2.1.1). Catalysed by acetyl-CoA synthetase: EW093_06350.
Formate + Tetrahydrofolate <=> 10-Formyltetrahydrofolate. Tetrahydrofolate + Formate + ATP <=> ADP + Orthophosphate + 10-Formyltetrahydrofolate (R00943, EC 6.3.4.3). Catalysed by formate--tetrahydrofolate ligase: EW093_04665.
5,10-Methylenetetrahydrofolate <=> 5-Methyltetrahydrofolate. 5-Methyltetrahydrofolate + NAD+ <=> 5,10-Methylenetetrahydrofolate + NADH + H+ (R07168, EC 1.5.1.54). Catalysed by methionine synthase / methylenetetrahydrofolate reductase (NADH): EW093_07960, EW093_14795.
(2R)-3-Sulfolactate <=> 3-Sulfopyruvate. (2R)-3-Sulfolactate + NAD+ <=> 3-Sulfopyruvate + NADH + H+ (R07136, EC 1.1.1.337). Catalysed by L-2-hydroxycarboxylate dehydrogenase (NAD+): EW093_13865.
D-Fructose 6-phosphate <=> D-Fructose 1,6-bisphosphate. ATP + D-Fructose 6-phosphate <=> ADP + D-Fructose 1,6-bisphosphate (R00756, EC 2.7.1.11). Catalysed by 6-phosphofructokinase 1: EW093_05970; ATP-dependent phosphofructokinase / diphosphate-dependent phosphofructokinase: EW093_10070.
(Z)-But-2-ene-1,2,3-tricarboxylate <=> (2S,3R)-3-Hydroxybutane-1,2,3-tricarboxylate. (2S,3R)-3-Hydroxybutane-1,2,3-tricarboxylate <=> (Z)-But-2-ene-1,2,3-tricarboxylate + H2O (R04425, EC 4.2.1.99). Catalysed by aconitate hydratase A / 2-methylisocitrate dehydratase: EW093_07075.
Acetaldehyde <=> Acetate. Acetaldehyde + NAD+ + H2O <=> Acetate + NADH + H+ (R00710, EC 1.2.1.3). Catalysed by aldehyde dehydrogenase (NAD+): EW093_05220.
Acetylene <=> Ethylene. Acetylene + Reduced ferredoxin + 2 H+ + ATP + H2O <=> Ethylene + Oxidized ferredoxin + ADP + Orthophosphate (R05496, EC 1.18.6.1). Catalysed by nitrogenase molybdenum-iron protein alpha chain: nifD (EW093_07750); nitrogenase iron protein NifH: nifH (EW093_07765); nitrogenase molybdenum-iron protein beta chain: nifK (EW093_07745).
Pyruvate <=> Phosphoenolpyruvate. ATP + Pyruvate <=> ADP + Phosphoenolpyruvate (R00200, EC 2.7.1.40). Catalysed by pyruvate kinase: pyk (EW093_14150).
Pyruvate <=> Acetyl-CoA. Pyruvate + CoA + NAD+ <=> Acetyl-CoA + CO2 + NADH + H+ (R00209, EC 1.2.1.104). Catalysed by dihydrolipoyl dehydrogenase: lpdA (EW093_01910).
Pyruvate <=> Acetyl-CoA. Acetyl-CoA + Formate <=> CoA + Pyruvate (R00212, EC 2.3.1.54). Catalysed by formate C-acetyltransferase: pflB (EW093_15390).
L-Glutamate <=> L-Glutamine. 2 L-Glutamate + NADP+ <=> L-Glutamine + 2-Oxoglutarate + NADPH + H+ (R00114, EC 1.4.1.13). Catalysed by glutamate synthase (NADPH) large chain: gltB; glutamate synthase (NADPH) small chain: gltA, EW093_15525.
L-Glutamate <=> 2-Oxoglutarate. L-Glutamate + NAD+ + H2O <=> 2-Oxoglutarate + Ammonia + NADH + H+ (R00243, EC 1.4.1.3). Catalysed by glutamate dehydrogenase (NAD(P)+): EW093_12355.
2-Oxoglutarate <=> Succinyl-CoA. 2-Oxoglutarate + CoA + NAD+ <=> Succinyl-CoA + CO2 + NADH + H+ (R08549, EC 1.2.1.105). Catalysed by dihydrolipoyl dehydrogenase: lpdA.
L-Glutamate <=> L-Glutamyl-tRNA(Glu). tRNA(Glu) + L-Glutamate + ATP <=> L-Glutamyl-tRNA(Glu) + Diphosphate + AMP (R05578, EC 6.1.1.17). Catalysed by glutamyl-tRNA synthetase: EW093_15000.
3-Phospho-D-glycerate <=> 3-Phosphonooxypyruvate. 3-Phospho-D-glycerate + NAD+ <=> 3-Phosphonooxypyruvate + NADH + H+ (R01513, EC 1.1.1.95). Catalysed by D-3-phosphoglycerate dehydrogenase / 2-oxoglutarate reductase: EW093_07605.
Glycerone phosphate <=> Methylglyoxal. Glycerone phosphate <=> Methylglyoxal + Orthophosphate (R01016, EC 4.2.3.3). Catalysed by methylglyoxal synthase: EW093_11355.
D-Fructose 6-phosphate <=> D-Fructose 1,6-bisphosphate. Diphosphate + D-Fructose 6-phosphate <=> Orthophosphate + D-Fructose 1,6-bisphosphate (R00764, EC 2.7.1.90). Catalysed by diphosphate-dependent phosphofructokinase: EW093_15985; ATP-dependent phosphofructokinase / diphosphate-dependent phosphofructokinase: EW093_10070.
D-Ribose 5-phosphate <=> 5-Phospho-alpha-D-ribose 1-diphosphate. ATP + D-Ribose 5-phosphate <=> AMP + 5-Phospho-alpha-D-ribose 1-diphosphate (R01049, EC 2.7.6.1). Catalysed by ribose-phosphate pyrophosphokinase: EW093_06520, prs (EW093_10610).
Glutaconyl-1-CoA <=> Crotonoyl-CoA. Glutaconyl-1-CoA <=> Crotonoyl-CoA + CO2 (R03028, EC 1.3.8.6, 7.2.4.5). Catalysed by carboxybiotin decarboxylase: EW093_07120.
L-Serine <=> O-Acetyl-L-serine. L-Serine + Acetyl-CoA <=> O-Acetyl-L-serine + CoA (R00586, EC 2.3.1.30). Catalysed by serine O-acetyltransferase: EW093_13625.
Hydrogen sulfide + O-Acetyl-L-serine <=> Acetate + L-Cysteine. O-Acetyl-L-serine + Hydrogen sulfide <=> L-Cysteine + Acetate (R00897, EC 2.5.1.47). Catalysed by cysteine synthase: cysK (EW093_11185).
L-Serine <=> 5,10-Methylenetetrahydromethanopterin. L-Serine + 5,6,7,8-Tetrahydromethanopterin <=> 5,10-Methylenetetrahydromethanopterin + Glycine + H2O (R09099, EC 2.1.2.1). Catalysed by glycine hydroxymethyltransferase: EW093_02310.
2-Phospho-D-glycerate <=> 3-Phospho-D-glycerate (R01518, EC 5.4.2.12). Catalysed by 2,3-bisphosphoglycerate-independent phosphoglycerate mutase: EW093_01790.
alpha-D-Glucose 6-phosphate <=> beta-D-Fructose 6-phosphate (R02740, EC 5.3.1.9). Catalysed by glucose-6-phosphate isomerase: EW093_05960.
Coenzyme F420 <=> Coenzyme F420-3. ATP + Coenzyme F420 + L-Glutamate <=> ADP + Coenzyme F420-3 + Orthophosphate (R09401, EC 6.3.2.32). Catalysed by gamma-F420-2:alpha-L-glutamate ligase: EW093_12210.
2-Dehydro-3-deoxy-D-gluconate <=> (4S)-4,6-Dihydroxy-2,5-dioxohexanoate. 2-Dehydro-3-deoxy-D-gluconate + NAD+ <=> (4S)-4,6-Dihydroxy-2,5-dioxohexanoate + NADH + H+ (R01542, EC 1.1.1.127). Catalysed by 2-dehydro-3-deoxy-D-gluconate 5-dehydrogenase: kduD (EW093_06305).
L-Aspartate 4-semialdehyde <=> (2S,4S)-4-Hydroxy-2,3,4,5-tetrahydrodipicolinate. L-Aspartate 4-semialdehyde + Pyruvate <=> (2S,4S)-4-Hydroxy-2,3,4,5-tetrahydrodipicolinate + H2O (R10147, EC 4.3.3.7). Catalysed by 4-hydroxy-tetrahydrodipicolinate synthase: EW093_13705.
L-2,4-Diaminobutanoate <=> 1,3-Diaminopropane. L-2,4-Diaminobutanoate <=> 1,3-Diaminopropane + CO2 (R07650, EC 4.1.1.86). Catalysed by L-2,4-diaminobutyrate decarboxylase: EW093_09120.
Ammonia <=> L-Glutamine. ATP + L-Glutamate + Ammonia <=> ADP + Orthophosphate + L-Glutamine (R00253, EC 6.3.1.2). Catalysed by glutamine synthetase: EW093_14320.
3'-Phosphoadenylyl sulfate <=> Adenylyl sulfate. 3'-Phosphoadenylyl sulfate + H2O <=> Adenylyl sulfate + Orthophosphate (R00508, EC 3.1.3.7). Catalysed by 3'(2'), 5'-bisphosphate nucleotidase: EW093_04400; bifunctional oligoribonuclease and PAP phosphatase NrnA: EW093_04950.
O-Succinyl-L-homoserine + Hydrogen sulfide <=> L-Homocysteine + Succinate (R01288, EC 2.5.1.48). Catalysed by cystathionine gamma-synthase: EW093_05775.
Nitrogen <=> Ammonia. 16 ATP + Nitrogen + 8 Reduced ferredoxin + 8 H+ + 16 H2O <=> 16 Orthophosphate + 16 ADP + 8 Oxidized ferredoxin + 2 Ammonia + Hydrogen (R05185, EC 1.18.6.1). Catalysed by nitrogenase molybdenum-iron protein alpha chain: nifD; nitrogenase iron protein NifH: nifH; nitrogenase molybdenum-iron protein beta chain: nifK.
Thiosulfate <=> Sulfite. Thiosulfate + Cyanide ion <=> Sulfite + Thiocyanate (R01931, EC 2.8.1.1). Catalysed by thiosulfate sulfurtransferase: EW093_05495, EW093_08230.
(R)-Lactate <=> Pyruvate. (R)-Lactate + NAD+ <=> Pyruvate + NADH + H+ (R00704, EC 1.1.1.28). Catalysed by D-lactate dehydrogenase: EW093_11120.
Ethanol <=> Acetaldehyde. Ethanol + NAD+ <=> Acetaldehyde + NADH + H+ (R00754, EC 1.1.1.1). Catalysed by acetaldehyde dehydrogenase / alcohol dehydrogenase: adhE.
D-Fructose 1-phosphate <=> Glycerone phosphate. D-Fructose 1-phosphate <=> Glycerone phosphate + D-Glyceraldehyde (R02568, EC 4.1.2.13). Catalysed by fructose-bisphosphate aldolase, class II: fbaA.
alpha-D-Glucose <=> beta-D-Glucose (R01602, EC 5.1.3.3). Catalysed by aldose 1-epimerase: EW093_02860, EW093_12805.
beta-D-Glucose <=> beta-D-Glucose 6-phosphate. ATP + beta-D-Glucose <=> ADP + beta-D-Glucose 6-phosphate (R01600, EC 2.7.1.2). Catalysed by glucokinase: EW093_10475.
alpha-D-Glucose <=> alpha-D-Glucose 6-phosphate. ATP + alpha-D-Glucose <=> ADP + alpha-D-Glucose 6-phosphate (R01786, EC 2.7.1.2). Catalysed by glucokinase: EW093_10475.
D-Glucose 1-phosphate <=> alpha-D-Glucose 6-phosphate (R00959, EC 5.4.2.2). Catalysed by phosphoglucomutase: EW093_00405, EW093_12405.
Butanal <=> Butanoyl-CoA. Butanal + CoA + NAD+ <=> Butanoyl-CoA + NADH + H+ (R01172, EC 1.2.1.10). Catalysed by acetaldehyde dehydrogenase / alcohol dehydrogenase: adhE.
Butanoyl-CoA <=> Crotonoyl-CoA. Butanoyl-CoA + NAD+ <=> Crotonoyl-CoA + NADH + H+ (R01171, EC 1.3.1.44). Catalysed by enoyl-[acyl-carrier protein] reductase / trans-2-enoyl-CoA reductase (NAD+): EW093_03335.
Benzoyl phosphate <=> Benzoate. Benzoyl phosphate + H2O <=> Benzoate + Orthophosphate (R01421, EC 3.6.1.7). Catalysed by acylphosphatase: EW093_11920.
D-Glucuronate <=> D-Fructuronate (R01482, EC 5.3.1.12). Catalysed by glucuronate isomerase: uxaC.
O-Phospho-L-homoserine <=> L-Threonine. O-Phospho-L-homoserine + H2O <=> L-Threonine + Orthophosphate (R01466, EC 4.2.3.1). Catalysed by threonine synthase: EW093_08640.
L-Threonine <=> Glycine. L-Threonine <=> Glycine + Acetaldehyde (R00751, EC 4.1.2.48). Catalysed by threonine aldolase: EW093_06095, EW093_10490.
L-Homoserine <=> L-Aspartate 4-semialdehyde. L-Homoserine + NAD+ <=> L-Aspartate 4-semialdehyde + NADH + H+ (R01773, EC 1.1.1.3). Catalysed by homoserine dehydrogenase: EW093_12240.
L-Homoserine <=> L-Aspartate 4-semialdehyde. L-Homoserine + NADP+ <=> L-Aspartate 4-semialdehyde + NADPH + H+ (R01775, EC 1.1.1.3). Catalysed by homoserine dehydrogenase: EW093_12240.
L-Homoserine <=> O-Succinyl-L-homoserine. Succinyl-CoA + L-Homoserine <=> CoA + O-Succinyl-L-homoserine (R01777, EC 2.3.1.46). Catalysed by homoserine O-succinyltransferase/O-acetyltransferase: metA (EW093_09405).
Pectin <=> Pectate. Pectin + n H2O <=> n Methanol + Pectate (R02362, EC 3.1.1.11). Catalysed by pectinesterase: EW093_04160.
D-Mannonate <=> D-Fructuronate. D-Mannonate + NAD+ <=> D-Fructuronate + NADH + H+ (R02454, EC 1.1.1.57). Catalysed by fructuronate reductase: EW093_13640.
N-Succinyl-LL-2,6-diaminoheptanedioate <=> LL-2,6-Diaminoheptanedioate. N-Succinyl-LL-2,6-diaminoheptanedioate + H2O <=> Succinate + LL-2,6-Diaminoheptanedioate (R02734, EC 3.5.1.18). Catalysed by succinyl-diaminopimelate desuccinylase: EW093_11835.
meso-2,6-Diaminoheptanedioate <=> L-Lysine. meso-2,6-Diaminoheptanedioate <=> L-Lysine + CO2 (R00451, EC 4.1.1.20). Catalysed by diaminopimelate decarboxylase: lysA (EW093_11830).
D-Allose 6-phosphate <=> D-Allulose 6-phosphate (R09030, EC 5.3.1.6). Catalysed by ribose 5-phosphate isomerase B: EW093_00440.
O-Phospho-L-serine <=> 3-Phosphonooxypyruvate. O-Phospho-L-serine + 2-Oxoglutarate <=> 3-Phosphonooxypyruvate + L-Glutamate (R04173, EC 2.6.1.52). Catalysed by phosphoserine aminotransferase: serC (EW093_07600).
2,3,4,5-Tetrahydrodipicolinate <=> (2S,4S)-4-Hydroxy-2,3,4,5-tetrahydrodipicolinate. 2,3,4,5-Tetrahydrodipicolinate + NAD+ + H2O <=> (2S,4S)-4-Hydroxy-2,3,4,5-tetrahydrodipicolinate + NADH + H+ (R04198, EC 1.17.1.8). Catalysed by 4-hydroxy-tetrahydrodipicolinate reductase: dapB (EW093_13710).
2,3,4,5-Tetrahydrodipicolinate <=> (2S,4S)-4-Hydroxy-2,3,4,5-tetrahydrodipicolinate. 2,3,4,5-Tetrahydrodipicolinate + NADP+ + H2O <=> (2S,4S)-4-Hydroxy-2,3,4,5-tetrahydrodipicolinate + NADPH + H+ (R04199, EC 1.17.1.8). Catalysed by 4-hydroxy-tetrahydrodipicolinate reductase: dapB.
2,3,4,5-Tetrahydrodipicolinate <=> N-Succinyl-2-L-amino-6-oxoheptanedioate. Succinyl-CoA + 2,3,4,5-Tetrahydrodipicolinate + H2O <=> CoA + N-Succinyl-2-L-amino-6-oxoheptanedioate (R04365, EC 2.3.1.117). Catalysed by 2,3,4,5-tetrahydropyridine-2,6-dicarboxylate N-succinyltransferase: EW093_11820.
N-Succinyl-LL-2,6-diaminoheptanedioate <=> N-Succinyl-2-L-amino-6-oxoheptanedioate. N-Succinyl-LL-2,6-diaminoheptanedioate + 2-Oxoglutarate <=> N-Succinyl-2-L-amino-6-oxoheptanedioate + L-Glutamate (R04475, EC 2.6.1.17). Catalysed by acetylornithine/N-succinyldiaminopimelate aminotransferase: EW093_05940.
Chloroacetaldehyde <=> Chloroacetic acid. Chloroacetaldehyde + NAD+ + H2O <=> Chloroacetic acid + NADH + H+ (R05286, EC 1.2.1.3). Catalysed by aldehyde dehydrogenase (NAD+): EW093_05220.
trans-3-Chloro-2-propene-1-ol <=> trans-3-Chloroallyl aldehyde. trans-3-Chloro-2-propene-1-ol + NAD+ <=> trans-3-Chloroallyl aldehyde + NADH + H+ (R05233, EC 1.1.1.1). Catalysed by acetaldehyde dehydrogenase / alcohol dehydrogenase: adhE.
trans-3-Chloroallyl aldehyde <=> trans-3-Chloroacrylic acid. trans-3-Chloroallyl aldehyde + H2O <=> trans-3-Chloroacrylic acid + 2 H+ (R05237, EC 1.2.1.3). Catalysed by aldehyde dehydrogenase (NAD+): EW093_05220.
cis-3-Chloro-2-propene-1-ol <=> cis-3-Chloroallyl aldehyde. cis-3-Chloro-2-propene-1-ol + NAD+ <=> cis-3-Chloroallyl aldehyde + NADH + H+ (R05234, EC 1.1.1.1). Catalysed by acetaldehyde dehydrogenase / alcohol dehydrogenase: adhE.
cis-3-Chloroallyl aldehyde <=> cis-3-Chloroacrylic acid. cis-3-Chloroallyl aldehyde + H2O <=> cis-3-Chloroacrylic acid + 2 H+ (R05238, EC 1.2.1.3). Catalysed by aldehyde dehydrogenase (NAD+): EW093_05220.
D-Mannonate <=> 2-Dehydro-3-deoxy-D-gluconate. D-Mannonate <=> 2-Dehydro-3-deoxy-D-gluconate + H2O (R05606, EC 4.2.1.8). Catalysed by mannonate dehydratase: uxuA (EW093_13635).
1-Hydroxymethylnaphthalene <=> 1-Naphthaldehyde. 1-Hydroxymethylnaphthalene + NAD+ <=> 1-Naphthaldehyde + NADH + H+ (R06917, EC 1.1.1.1). Catalysed by acetaldehyde dehydrogenase / alcohol dehydrogenase: adhE.
(2-Naphthyl)methanol <=> 2-Naphthaldehyde. (2-Naphthyl)methanol + NAD+ <=> 2-Naphthaldehyde + NADH + H+ (R06927, EC 1.1.1.1). Catalysed by acetaldehyde dehydrogenase / alcohol dehydrogenase: adhE.

Other genes on the map
EW093_06300: 5-dehydro-4-deoxy-D-glucuronate isomerase [K01815; EC 5.3.1.17]

Modules complete in this genome
Pentose phosphate pathway, oxidative phase, glucose-6P => ribulose-5P (M00006)
Galacturonate degradation, bacteria, galacturonate => pyruvate + glyceraldehyde-3P (M00631)
Phosphate acetyltransferase-acetate kinase pathway, acetyl-CoA => acetate (M00579)
CAM (Crassulacean acid metabolism), light (M00169)
Nitrogen fixation, nitrogen => ammonia (M00175)
